1759399.3 (emmamglass/PATHGENN): Drug metabolism - other enzymes
Organism: Streptococcus sp. A12
9 reactions and 9 genes.
The model file names no subsystems; reactions are grouped by the subsystem or pathway that their identifiers have in BiGG, VMH, KEGG or MetaCyc, so a group may be only a fragment of its pathway.
Identifiers like sagp:V193_04415 are KEGG genes, often of other species, which seem to stand in for this genome's matching genes.

- 5'-Deoxy-5-fluorocytidine + H2O + H+ ⇌ Doxifluridine + NH3 in the cytosol. 5'-deoxy-5-fluorocytidine aminohydrolase (EC 3.5.4.5), encoded by sagp:V193_04415 or stra:ATM98_03555.
- 6-Methylmercaptopurine + PRPP ⇌ 6-Methylthioinosine-5'-monophosphate + PPi + H+ in the cytosol. 6-Methylthiopurine 5'-Monophosphate Ribonucleotide:Diphosphate Phospho-D-Ribosyltransferase (EC 2.4.2.8), encoded by stra:ATM98_06985.
- Mercaptopurine + PRPP ⇌ 6-Thioinosine 5'-monophosphate + PPi + H+ in the cytosol. 6-Thioinosine 5'-Monophosphate:Diphosphate Phospho-D-Ribosyltransferase (EC 2.4.2.8), encoded by stra:ATM98_06985.
- 6-Thioinosine 5'-monophosphate + H2O + NAD ⇌ 6-Thioxanthine 5'-monophosphate + NADH + H+ in the cytosol. 6-thioinosine 5'-monophosphate:NAD+ oxidoreductase (EC 1.1.1.205), encoded by bfr:BF4075 or stra:ATM98_06870.
- H2O + ATP + L-Glutamine + 6-Thioxanthine 5'-monophosphate ⇌ 6-Thioguanosine monophosphate + PPi + AMP + L-Glutamate + 3 H+ in the cytosol. 6-Thioxanthine 5'-Monophosphate:L-Glutamine Amido-Ligase (Amp-Forming) (EC 6.3.5.2), encoded by stra:ATM98_02500.
- Thioguanine + PRPP ⇌ PPi + H+ + 6-Thioguanosine monophosphate in the cytosol. 6-Thioguanosine Monophosphate:Diphosphate Phospho-D-Ribosyltransferase (EC 2.4.2.8), encoded by stra:ATM98_06985.
- 5-FU + Ribose 1-phosphate → 5-Fluorouridine + Phosphate in the cytosol. 5-fluorouridine:phosphate alpha-D-ribosyltransferase (EC 2.4.2.3), encoded by spoa:EQM13_03920.
- 5-Fluorouridine + ATP ⇌ 5-Fluorouridine monophosphate + ADP + H+ in the cytosol. ATP:5-fluorouridine 5'-phosphotransferase (EC 2.7.1.48), encoded by stra:ATM98_01525.
- Floxuridine + ATP ⇌ 5-Fluorodeoxyuridine monophosphate + ADP + H+ in the cytosol. ATP:5-fluorodeoxyuridine 5'-phosphotransferase (EC 2.7.1.21), encoded by stra:ATM98_02555.